Carbon fixation pathways in prokaryotes - Chlamydia trachomatis RC-J/971
KEGG pathway cttj00720
Organism: Chlamydia trachomatis RC-J/971 (Prokaryotes > Bacteria > Chlamydiota > Chlamydia)
Derived from the reference map by orthology, which does not show that the pathway is active here.
Class: Metabolism > Energy metabolism

[Reactions]
* Acetyl-CoA => Malonyl-CoA. ATP + Acetyl-CoA + HCO3- <=> ADP + Orthophosphate + Malonyl-CoA (R00742, EC 6.4.1.2). Catalysed by acetyl-CoA carboxylase, biotin carboxylase subunit: CTRC971_00650; acetyl-CoA carboxylase carboxyl transferase subunit alpha: CTRC971_01360; acetyl-CoA carboxylase carboxyl transferase subunit beta: CTRC971_01505; acetyl-CoA carboxylase biotin carboxyl carrier protein: CTRC971_00645.
* Succinate <=> Fumarate. Quinone + Succinate <=> Hydroquinone + Fumarate (R02164, EC 1.3.5.1). Catalysed by succinate dehydrogenase flavoprotein subunit: sdhA (CTRC971_03120); succinate dehydrogenase iron-sulfur subunit: sdhB (CTRC971_03115); succinate dehydrogenase cytochrome b subunit: CTRC971_03125.
* Oxaloacetate => (S)-Malate. (S)-Malate + NAD+ <=> Oxaloacetate + NADH + H+ (R00342, EC 1.1.1.37). Catalysed by malate dehydrogenase: CTRC971_01955.
* Succinate => Succinyl-CoA. ATP + Succinate + CoA <=> ADP + Orthophosphate + Succinyl-CoA (R00405, EC 6.2.1.5). Catalysed by succinyl-CoA synthetase alpha subunit: CTRC971_04390; succinyl-CoA synthetase beta subunit: sucC (CTRC971_04385).
* 10-Formyltetrahydrofolate => 5,10-Methenyltetrahydrofolate. 5,10-Methenyltetrahydrofolate + H2O <=> 10-Formyltetrahydrofolate + H+ (R01655, EC 3.5.4.9). Catalysed by methylenetetrahydrofolate dehydrogenase (NADP+) / methenyltetrahydrofolate cyclohydrolase: CTRC971_00420.
* 5,10-Methenyltetrahydrofolate => 5,10-Methylenetetrahydrofolate. 5,10-Methylenetetrahydrofolate + NADP+ <=> 5,10-Methenyltetrahydrofolate + NADPH (R01220, EC 1.5.1.5). Catalysed by methylenetetrahydrofolate dehydrogenase (NADP+) / methenyltetrahydrofolate cyclohydrolase: CTRC971_00420.
